Organism: Saccharomyces cerevisiae S288C
Source: YMDB

Reactions of these enzymes among the pathway's metabolites:
1. PA(15:1(9Z)/15:1(9Z)) + Hydrogen Ion + Cytidine triphosphate => Pyrophosphate + CDP-DG(15:1(9Z)/15:1(9Z)); enzyme: Phosphatidate cytidylyltransferase (CDS1), Phosphatidate cytidylyltransferase, mitochondrial (TAM41)
2. CDP-DG(15:1(9Z)/15:1(9Z)) + Glycerol 3-phosphate => PGP(15:1(9Z)/15:1(9Z)) + Hydrogen Ion + Cytidine monophosphate; enzyme: CDP-diacylglycerol--glycerol-3-phosphate 3-phosphatidyltransferase (PGS1)
3. PGP(15:1(9Z)/15:1(9Z)) + Water => Phosphate + PG(15:1(9Z)/15:1(9Z)); enzyme: Phosphatidylglycerophosphatase GEP4, mitochondrial (GEP4)
4. PG(15:1(9Z)/15:1(9Z)) + CDP-DG(15:1(11Z)/23:1(11Z)) => Cytidine monophosphate + Hydrogen Ion + CL(15:1(9Z)/15:1(9Z)/15:1(11Z)/23:1(11Z)); enzyme: Cardiolipin synthase (CRD1)
5. CL(15:1(9Z)/15:1(9Z)/15:1(11Z)/23:1(11Z)) => 1-MLCL(0:0/16:0/16:0/16:0); enzyme: Cld1p (N1P9W4)
6. 2-MLCL(16:0/16:0/16:0/0:0) => CL(15:1(9Z)/15:1(9Z)/15:1(11Z)/23:1(11Z)); enzyme: Taz1p (N1NWI7)

Proteins:
Probable 1-acyl-sn-glycerol-3-phosphate acyltransferase (SLC1, YDL052C, P33333); Glycerol-3-phosphate O-acyltransferase 1 (GPT1, YBL011W, P32784); Glycerol-3-phosphate O-acyltransferase 2 (GPT2, YKR067W, P36148); Lysophospholipid acyltransferase (ALE1, YOR175C, Q08548); CDP-diacylglycerol--glycerol-3-phosphate 3-phosphatidyltransferase (PGS1, YCL004W, P25578); Phosphatidate cytidylyltransferase (CDS1, YBR029C, P38221); Cardiolipin synthase (CRD1, YDL142C, Q07560); Lipase 5 (TGL5, YOR081C, Q12043); Lipase 4 (TGL4, YKR089C, P36165); Phosphatidylglycerophosphatase GEP4, mitochondrial (GEP4, YHR100C, P38812); Taz1p (N1NWI7); Cld1p (N1P9W4); Mitochondrial distribution and morphology protein 35 (MDM35, YKL053C-A, O60200); Mitochondrial distribution and morphology protein 10 (MDM10, YAL010C, P18409); Maintenance of mitochondrial morphology protein 1 (MMM1, YLL006W, P41800); Mitochondrial distribution and morphology protein 34 (MDM34, YGL219C, P53083); Phosphatidate cytidylyltransferase, mitochondrial (TAM41, YGR046W, P53230); Protein UPS1, mitochondrial (UPS1, YLR193C, Q05776); Lysophosphatidic acid:oleoyl-CoA acyltransferase 1 (LOA1, YPR139C, Q06508); Mitochondrial distribution and morphology protein 12 (MDM12, YOL009C, Q92328)

Metabolites:
Coenzyme A; Glycerol 3-phosphate; Pyrophosphate; LPA(16:0/0:0); Cytidine triphosphate; Palmityl-CoA; Dihydroxyacetone phosphate; Cytidine monophosphate; NADPH; NADP; hexadec-2-enoyl-CoA; palmitoyl-CoA; hydron; water; phosphate; PA(16:0/16:1(9Z)); CL(15:1(9Z)/15:1(9Z)/15:1(11Z)/23:1(11Z)); 1-MLCL(0:0/16:0/16:0/16:0); 2-MLCL(16:0/16:0/16:0/0:0); CDP-DG(15:1(11Z)/23:1(11Z)); CDP-DG(15:1(9Z)/15:1(9Z)); PA(15:1(9Z)/15:1(9Z)); PGP(15:1(9Z)/15:1(9Z)); PG(15:1(9Z)/15:1(9Z)); Glycerone phosphate

Pathway: Cardiolipin Biosynthesis CL(15:1(9Z)/15:1(9Z)/15:1(11Z)/23:1(11Z)) (PW012211)